# Efferocytosis - Shewanella sp. JNE2
KEGG pathway shej04148
Organism: Shewanella sp. JNE2 (Prokaryotes > Bacteria > other Gammaproteobacteria > Shewanella)
Projected from a reference pathway through KEGG orthologs, so not all of it need apply to this organism.
Class: Cellular Processes > Transport and catabolism

[Genes]
* MZ182_02375: type III PLP-dependent enzyme [K01581; EC 4.1.1.17]
* speF (MZ182_19090): ornithine decarboxylase SpeF [K01581; EC 4.1.1.17]
* petA (MZ182_17395): ubiquinol-cytochrome c reductase iron-sulfur subunit [K00411; EC 7.1.1.8]
